Riboflavin metabolism in Liquorilactobacillus hordei DSM 19519
Subsystem of Lactobacillus hordei DSM 19519 (Tjmoutinho/Lactobacillus), a genome-scale metabolic model of Liquorilactobacillus hordei DSM 19519. It holds 3 reactions and 2 genes.
The model file names no subsystems; reactions are grouped by the subsystem or pathway that their identifiers have in BiGG, VMH, KEGG or MetaCyc, so a group may be only a fragment of its pathway.

1. ATP:riboflavin 5'-phosphotransferase, EC 2.7.1.26
   ATP + Riboflavin <-> ADP + FMN + H+  (cytosol)
   Genes: 1423759_._3_._peg_._83 and 1423759_._3_._peg_._83

2. ATP:FMN adenylyltransferase, EC 2.7.7.2
   ATP + FMN -> PPi + FAD  (cytosol)
   Genes: 1423759_._3_._peg_._83 and 1423759_._3_._peg_._83

3. 2,5-Diamino-6-hydroxy-4-(5-phosphoribosylamino)-pyrimidine 2-aminohydrolase, EC 3.5.4.26
   H2O + H+ + 2,5-Diamino-6-(5'-phosphoribosylamino)-4-pyrimidineone -> NH3 + 5-Amino-6--5-phosphoribosylaminouracil  (cytosol)
   Genes: 1423759_._3_._peg_._2130

Genes: 1423759_._3_._peg_._83, 1423759_._3_._peg_._2130